De Novo Triacylglycerol Biosynthesis TG(a-21:0/17:0/17:0) (SMP0038045, PW038949)

Organism: Homo sapiens
Category: Metabolic

Summary
A triglyceride (TG, triacylglycerol, TAG, or triacylglyceride) is an ester derived from glycerol and three fatty acids. Triglycerides are the main constituents of body fat in humans and other animals, as well as vegetable fat. They are also present in the blood to enable the bidirectional transference of adipose fat and blood glucose from the liver, and are a major component of human skin oils. (Wikipedia) De novo biosynthesis of triglycerides is also known as the phosphatidic acid pathway, and it is mainly associated with the liver and adipose tissue. All membrane-localized enzymes are coloured dark green in the image. First, dihydroxyacetone phosphate (or glycerone phosphate) from glycolysis is used by the cytosolic enzyme glycerol-3-phosphate dehydrogenase [NAD(+)] to synthesize sn-glycerol 3-phosphate. Second, the mitochondrial outer membrane enzyme glycerol-3-phosphate acyltransferase esterifies an acyl-group to the sn-1 position of sn-glycerol 3-phosphate to form 1-acyl-sn-glycerol 3-phosphate (lysophosphatidic acid or LPA). The next three steps are localized to the endoplasmic reticulum membrane. The enzyme 1-acyl-sn-glycerol-3-phosphate acyltransferase converts LPA into phosphatidic acid (1,2-diacyl-sn-glycerol 3-phosphate) by esterifying an acyl-group to the sn-2 position of the glycerol backbone. Next, magnesium-dependent phosphatidate phosphatase catalyzes the conversion of phosphatidic acid into diacylglycerol. Last, the enzyme diacylglycerol O-acyltransferase synthesizes triacylglycerol from diacylglycerol and a fatty acyl-CoA.

Reactions and transport
1. NADH + Dihydroxyacetone phosphate + Hydrogen Ion => NAD + Glycerol 3-phosphate; enzyme: Glycerol-3-phosphate dehydrogenase [NAD(+)], cytoplasmic (GPD1)
2. Anteisoheneicosanoyl-CoA + Glycerol 3-phosphate => Coenzyme A + LPA(a-21:0/0:0); enzyme: Glycerol-3-phosphate acyltransferase 1, mitochondrial (GPAM)
3. Heptadecanoyl-CoA + LPA(a-21:0/0:0) => Coenzyme A + PA(a-21:0/17:0); enzyme: 1-acyl-sn-glycerol-3-phosphate acyltransferase alpha (AGPAT1)
4. Water + PA(a-21:0/17:0) => DG(a-21:0/17:0/0:0) + Phosphate; enzyme: Phosphatidate phosphatase LPIN1 (LPIN1)
5. Heptadecanoyl-CoA + DG(a-21:0/17:0/0:0) => Coenzyme A + TG(a-21:0/17:0/17:0); enzyme: Diacylglycerol O-acyltransferase 1 (DGAT1)

Linked pathways
Glycolysis via Dihydroxyacetone phosphate

Proteins
Glycerol-3-phosphate acyltransferase 1, mitochondrial (GPAM, Q9HCL2); Glycerol-3-phosphate dehydrogenase [NAD(+)], cytoplasmic (GPD1, P21695); 1-acyl-sn-glycerol-3-phosphate acyltransferase alpha (AGPAT1, Q99943); Diacylglycerol O-acyltransferase 1 (DGAT1, O75907); Phosphatidate phosphatase LPIN1 (LPIN1, Q14693)

Metabolites
Anteisoheneicosanoyl-CoA; Coenzyme A; DG(a-21:0/17:0/0:0); Dihydroxyacetone phosphate; Glycerol 3-phosphate; Heptadecanoyl-CoA; Hydrogen Ion; LPA(a-21:0/0:0); NAD; NADH; PA(a-21:0/17:0); Phosphate; TG(a-21:0/17:0/17:0); Water

References
PMID 18238778, PMID 21873652, PMID 16214399, PMID 8944226, PMID 24549054, PMID 7772607, PMID 14702039, PMID 17974005